Pathway: Arginine and proline metabolism - Salmonella enterica subsp. arizonae
KEGG pathway ses00330
Organism: Salmonella enterica subsp. arizonae (Prokaryotes > Bacteria > Enterobacteria > Salmonella)
Derived from the reference map by orthology, which does not show that the pathway is active here.
Class: Metabolism > Amino acid metabolism

## Arginine succinyltransferase pathway, arginine => glutamate (module M00879, complete in this genome)
1) L-Arginine => N2-Succinyl-L-arginine. Succinyl-CoA + L-Arginine <=> CoA + N2-Succinyl-L-arginine (R00832, EC 2.3.1.109). Catalysed by arginine N-succinyltransferase: SARI_01675.
2) N2-Succinyl-L-arginine => N2-Succinyl-L-ornithine. N2-Succinyl-L-arginine + 2 H2O <=> N2-Succinyl-L-ornithine + CO2 + 2 Ammonia (R04189, EC 3.5.3.23). Catalysed by succinylarginine dihydrolase: SARI_01673.
3) N2-Succinyl-L-ornithine => N-Succinyl-L-glutamate 5-semialdehyde. N2-Succinyl-L-ornithine + 2-Oxoglutarate <=> N-Succinyl-L-glutamate 5-semialdehyde + L-Glutamate (R04217, EC 2.6.1.81). Catalysed by succinylornithine aminotransferase: SARI_01676.
4) N-Succinyl-L-glutamate 5-semialdehyde => N-Succinyl-L-glutamate. N-Succinyl-L-glutamate 5-semialdehyde + NAD+ + H2O <=> N-Succinyl-L-glutamate + NADH + H+ (R05049, EC 1.2.1.71). Catalysed by succinylglutamic semialdehyde dehydrogenase: SARI_01674.
5) N-Succinyl-L-glutamate => L-Glutamate. N-Succinyl-L-glutamate + H2O <=> L-Glutamate + Succinate (R00411, EC 3.5.1.96). Catalysed by succinylglutamate desuccinylase: SARI_01672.

## Polyamine biosynthesis, arginine => agmatine => putrescine => spermidine (module M00133, complete in this genome)
1) L-Arginine => Agmatine. L-Arginine <=> Agmatine + CO2 (R00566, EC 4.1.1.19). Catalysed by arginine decarboxylase: SARI_03361; arginine decarboxylase: SARI_04559.
2) Agmatine => Putrescine. Agmatine + H2O <=> Putrescine + Urea (R01157, EC 3.5.3.11). Catalysed by agmatinase: SARI_04560.
3) New starting compound: S-Adenosyl-L-methionine => S-Adenosylmethioninamine. S-Adenosyl-L-methionine + H+ <=> S-Adenosylmethioninamine + CO2 (R00178, EC 4.1.1.50). Catalysed by S-adenosylmethionine decarboxylase: SARI_02829.
4) S-Adenosylmethioninamine + Putrescine => Spermidine. S-Adenosylmethioninamine + Putrescine <=> 5'-Methylthioadenosine + Spermidine (R01920, EC 2.5.1.16). Catalysed by spermidine synthase: SARI_02828.

## Proline biosynthesis, glutamate => proline (module M00015, complete in this genome)
1) L-Glutamate => L-Glutamyl 5-phosphate. ATP + L-Glutamate <=> ADP + L-Glutamyl 5-phosphate (R00239, EC 2.7.2.11). Catalysed by glutamate 5-kinase: SARI_02691.
2) L-Glutamyl 5-phosphate => L-Glutamate 5-semialdehyde. L-Glutamate 5-semialdehyde + Orthophosphate + NADP+ <=> L-Glutamyl 5-phosphate + NADPH + H+ (R03313, EC 1.2.1.41). Catalysed by glutamate-5-semialdehyde dehydrogenase: SARI_02690.
3) L-Glutamate 5-semialdehyde <=> (S)-1-Pyrroline-5-carboxylate. L-Glutamate 5-semialdehyde <=> (S)-1-Pyrroline-5-carboxylate + H2O (R03314). Non-enzymatic.
4) (S)-1-Pyrroline-5-carboxylate <=> L-Proline. L-Proline + NADP+ <=> (S)-1-Pyrroline-5-carboxylate + NADPH + H+ (R01251, EC 1.5.1.2). Catalysed by pyrroline-5-carboxylate reductase: SARI_02540.

## Proline degradation, proline => glutamate (module M00970, complete in this genome)
1) L-Proline => (S)-1-Pyrroline-5-carboxylate. L-Proline + Quinone <=> (S)-1-Pyrroline-5-carboxylate + Hydroquinone (R01253, EC 1.5.5.2). Catalysed by RHH-type transcriptional regulator, proline utilization regulon repressor / proline dehydrogenase / delta 1-pyrroline-5-carboxylate dehydrogenase: SARI_01878.
2) (S)-1-Pyrroline-5-carboxylate <=> L-Glutamate 5-semialdehyde. L-Glutamate 5-semialdehyde <=> (S)-1-Pyrroline-5-carboxylate + H2O (R03314). Non-enzymatic.
3) L-Glutamate 5-semialdehyde => L-Glutamate. L-Glutamate 5-semialdehyde + NADP+ + H2O <=> L-Glutamate + NADPH + H+ (R13148, EC 1.2.1.88). Catalysed by RHH-type transcriptional regulator, proline utilization regulon repressor / proline dehydrogenase / delta 1-pyrroline-5-carboxylate dehydrogenase: SARI_01878.

## Further reactions
  gamma-L-Glutamylputrescine => gamma-Glutamyl-gamma-aminobutyraldehyde. gamma-L-Glutamylputrescine + H2O + Oxygen <=> gamma-Glutamyl-gamma-aminobutyraldehyde + Ammonia + Hydrogen peroxide (R07415, EC 1.4.3.-). Catalysed by gamma-glutamylputrescine oxidase: SARI_04503.
  (S)-1-Pyrroline-5-carboxylate <=> L-Proline. L-Proline + NAD+ <=> (S)-1-Pyrroline-5-carboxylate + NADH + H+ (R01248, EC 1.5.1.2). Catalysed by pyrroline-5-carboxylate reductase: SARI_02540.
  L-Ornithine => Putrescine. L-Ornithine <=> Putrescine + CO2 (R00670, EC 4.1.1.17). Catalysed by ornithine decarboxylase: SARI_02240, SARI_04532.
  4-Aminobutyraldehyde => 4-Aminobutanoate. 4-Aminobutyraldehyde + NAD+ + H2O <=> 4-Aminobutanoate + NADH + H+ (R02549, EC 1.2.1.19). Catalysed by aminobutyraldehyde dehydrogenase: SARI_01380.
  Putrescine => N-Acetylputrescine. Acetyl-CoA + Putrescine <=> CoA + N-Acetylputrescine (R01154, EC 2.3.1.57). Catalysed by diamine N-acetyltransferase: SARI_01438.
  Putrescine => 4-Aminobutyraldehyde. Putrescine + 2-Oxoglutarate <=> 4-Aminobutyraldehyde + L-Glutamate (R01155, EC 2.6.1.82). Catalysed by putrescine aminotransferase: SARI_04409.
  Creatinine => N-Methylhydantoin. Creatinine + H2O <=> N-Methylhydantoin + Ammonia (R02922, EC 3.5.4.21). Catalysed by cytosine/creatinine deaminase: SARI_04290.
  L-Glutamate 5-semialdehyde => L-Glutamate. L-Glutamate 5-semialdehyde + NAD+ + H2O <=> L-Glutamate + NADH + H+ (R00245, EC 1.2.1.88). Catalysed by RHH-type transcriptional regulator, proline utilization regulon repressor / proline dehydrogenase / delta 1-pyrroline-5-carboxylate dehydrogenase: SARI_01878.
  (S)-1-Pyrroline-5-carboxylate => L-Glutamate. (S)-1-Pyrroline-5-carboxylate + NAD+ + 2 H2O <=> L-Glutamate + NADH + H+ (R00707, EC 1.2.1.88). Catalysed by RHH-type transcriptional regulator, proline utilization regulon repressor / proline dehydrogenase / delta 1-pyrroline-5-carboxylate dehydrogenase: SARI_01878.
  L-1-Pyrroline-3-hydroxy-5-carboxylate => Hydroxyproline. Hydroxyproline + NAD+ <=> L-1-Pyrroline-3-hydroxy-5-carboxylate + NADH + H+ (R03291, EC 1.5.1.2). Catalysed by pyrroline-5-carboxylate reductase: SARI_02540.
  L-1-Pyrroline-3-hydroxy-5-carboxylate => Hydroxyproline. Hydroxyproline + NADP+ <=> L-1-Pyrroline-3-hydroxy-5-carboxylate + NADPH + H+ (R03293, EC 1.5.1.2). Catalysed by pyrroline-5-carboxylate reductase: SARI_02540.
  L-4-Hydroxyglutamate semialdehyde => L-erythro-4-Hydroxyglutamate. L-erythro-4-Hydroxyglutamate + NADH + H+ <=> L-4-Hydroxyglutamate semialdehyde + NAD+ + H2O (R05051, EC 1.2.1.88). Catalysed by RHH-type transcriptional regulator, proline utilization regulon repressor / proline dehydrogenase / delta 1-pyrroline-5-carboxylate dehydrogenase: SARI_01878.
  L-erythro-4-Hydroxyglutamate => (4R)-4-Hydroxy-2-oxoglutarate. L-erythro-4-Hydroxyglutamate + 2-Oxoglutarate <=> (4R)-4-Hydroxy-2-oxoglutarate + L-Glutamate (R05052, EC 2.6.1.1). Catalysed by aspartate aminotransferase: SARI_01962.
  L-1-Pyrroline-3-hydroxy-5-carboxylate => L-erythro-4-Hydroxyglutamate. L-1-Pyrroline-3-hydroxy-5-carboxylate + NAD+ + 2 H2O <=> L-erythro-4-Hydroxyglutamate + NADH + H+ (R04444, EC 1.2.1.88). Catalysed by RHH-type transcriptional regulator, proline utilization regulon repressor / proline dehydrogenase / delta 1-pyrroline-5-carboxylate dehydrogenase: SARI_01878.
  L-1-Pyrroline-3-hydroxy-5-carboxylate => L-erythro-4-Hydroxyglutamate. L-1-Pyrroline-3-hydroxy-5-carboxylate + NADP+ + 2 H2O <=> L-erythro-4-Hydroxyglutamate + NADPH + H+ (R04445, EC 1.2.1.88). Catalysed by RHH-type transcriptional regulator, proline utilization regulon repressor / proline dehydrogenase / delta 1-pyrroline-5-carboxylate dehydrogenase: SARI_01878.

## Compounds on the reference map, across all species
Peptide; S-Adenosyl-L-methionine; Pyruvate; L-Glutamate; Glyoxylate; L-Arginine; L-Ornithine; Urea; Putrescine; L-Proline; Agmatine; Sarcosine; p-Coumaroyl-CoA; Creatine; Spermidine; 4-Aminobutanoate; Feruloyl-CoA; 5-Aminopentanoate; N-Carbamoylputrescine; L-Aspartate 4-semialdehyde; Nitric oxide; 4-Aminobutyraldehyde; Guanidinoacetate; Spermine; D-Proline; Creatinine; Homocarnosine; 1,3-Diaminopropane; 4-Guanidinobutanoate; N-Carbamoylsarcosine; 5-Amino-2-oxopentanoic acid; S-Adenosylmethioninamine; Hydroxyproline; L-Glutamate 5-semialdehyde; N-Acetyl-L-glutamate 5-semialdehyde; Nopaline; Phosphocreatine; N-Methylhydantoin; 4-Guanidinobutanal; N-Acetylputrescine; 4-Acetamidobutanoate; 4-Guanidinobutanamide; Phosphoguanidinoacetate; L-Glutamyl 5-phosphate; N2-Succinyl-L-arginine; Norspermidine; N2-Succinyl-L-ornithine; 1-Pyrroline-2-carboxylate; 5-Guanidino-2-oxopentanoate; (S)-1-Pyrroline-5-carboxylate; Octopine; L-1-Pyrroline-3-hydroxy-5-carboxylate; trans-3-Hydroxy-L-proline; N-Succinyl-L-glutamate; N-Succinyl-L-glutamate 5-semialdehyde; N(omega)-Hydroxyarginine; N4-Acetylaminobutanal; L-4-Hydroxyglutamate semialdehyde; L-Arginine phosphate; (4R)-4-Hydroxy-2-oxoglutarate; L-erythro-4-Hydroxyglutamate; Feruloylputrescine; gamma-L-Glutamylputrescine; gamma-Glutamyl-gamma-aminobutyraldehyde; 4-(L-gamma-Glutamylamino)butanoate; Carboxyspermidine; Carboxynorspermidine; p-Coumaroylputrescine; cis-3-Hydroxy-L-proline

## Modules complete in this genome
  Polyamine biosynthesis, arginine => agmatine => putrescine => spermidine (M00133)
  Proline biosynthesis, glutamate => proline (M00015)
  Arginine succinyltransferase pathway, arginine => glutamate (M00879)
  Proline degradation, proline => glutamate (M00970)

## Related pathways
  Citrate cycle (TCA cycle); Arginine biosynthesis; Alanine, aspartate and glutamate metabolism; Glycine, serine and threonine metabolism; Cysteine and methionine metabolism; Lysine degradation; beta-Alanine metabolism; D-Amino acid metabolism; Glutathione metabolism; Glyoxylate and dicarboxylate metabolism; Butanoate metabolism; Pantothenate and CoA biosynthesis
